One subsystem of RBA model of The Consensus Genome-Scale Metabolic Model of Yeast (SchubertP/DeleteriousGenes), a genome-scale metabolic model of Saccharomyces cerevisiae S288C: 51 reactions and 10 genes.

1. palmitoyl-CoA hydrolase, EC 3.1.2.-, 3.1.2.2
   H2O + trans-2,cis-9-octadecadienoyl-CoA → CoA + H+ + (9Z,12Z)-octadecadienoate  (cytoplasm)

2. peroxisomal acyl-CoA thioesterase (6:0), EC 3.1.2.2
   H2O [peroxisome] + hexanoyl-CoA [peroxisome] → CoA [peroxisome] + H+ [peroxisome] + hexanoate [peroxisome] + fwd efficiency HXCOAx_enzyme [cytoplasm]
   Genes: TES1
   Evidence: PMID 16490786

3. peroxisomal acyl-CoA thioesterase, EC 3.1.2.2
   H2O [peroxisome] + lauroyl-CoA [peroxisome] → CoA [peroxisome] + H+ [peroxisome] + laurate [peroxisome] + fwd efficiency PTE11x_enzyme [cytoplasm]
   Genes: TES1
   Evidence: PMID 10092594

4. peroxisomal acyl-CoA thioesterase, EC 3.1.2.2
   H2O [peroxisome] + palmitoyl-CoA [peroxisome] → CoA [peroxisome] + H+ [peroxisome] + palmitate [peroxisome] + fwd efficiency PTE2x_enzyme [cytoplasm]
   Genes: TES1
   Evidence: PMID 10092594

5. peroxisomal acyl-CoA thioesterase, EC 3.1.2.2
   H2O [peroxisome] + myristoyl-CoA [peroxisome] → CoA [peroxisome] + H+ [peroxisome] + myristate [peroxisome] + fwd efficiency PTE7x_enzyme [cytoplasm]
   Genes: TES1
   Evidence: PMID 10092594

6. peroxisomal acyl-CoA thioesterase, EC 3.1.2.2
   H2O [peroxisome] + stearoyl-CoA [peroxisome] → CoA [peroxisome] + H+ [peroxisome] + stearate [peroxisome] + fwd efficiency PTE8x_enzyme [cytoplasm]
   Genes: TES1
   Evidence: PMID 10092594

7. peroxisomal acyl-CoA thioesterase, EC 3.1.2.2
   H2O [peroxisome] + octanoyl-CoA [peroxisome] → CoA [peroxisome] + H+ [peroxisome] + octanoate [peroxisome] + fwd efficiency PTE9x_enzyme [cytoplasm]
   Genes: TES1
   Evidence: PMID 10092594

8. peroxisomal acyl-CoA thioesterase, EC 3.1.2.2
   decanoyl-CoA [peroxisome] + H2O [peroxisome] → CoA [peroxisome] + decanoate [peroxisome] + H+ [peroxisome] + fwd efficiency r_0844_enzyme [cytoplasm]
   Genes: TES1
   Evidence: PMID 10092594

9. enoyl-ACP reductase (butanoyl-ACP), EC 1.3.1.104
   H+ [mitochondrion] + NADPH [mitochondrion] + trans-but-2-enoyl-ACP [mitochondrion] → NADP(+) [mitochondrion] + butanoyl-ACP [mitochondrion] + fwd efficiency r_2151_enzyme [cytoplasm]
   Genes: ETR1
   Evidence: PMID 11509667

10. enoyl-ACP reductase (hexanoyl-ACP), EC 1.3.1.104
   H+ [mitochondrion] + NADPH [mitochondrion] + trans-hex-2-enoyl-ACP [mitochondrion] → NADP(+) [mitochondrion] + hexanoyl-ACP [mitochondrion] + fwd efficiency r_2152_enzyme [cytoplasm]
   Genes: ETR1
   Evidence: PMID 11509667

11. enoyl-ACP reductase (octanoyl-ACP), EC 1.3.1.104
   H+ [mitochondrion] + NADPH [mitochondrion] + trans-oct-2-enoyl-ACP [mitochondrion] → NADP(+) [mitochondrion] + octanoyl-ACP [mitochondrion] + fwd efficiency r_2153_enzyme [cytoplasm]
   Genes: ETR1
   Evidence: PMID 11509667

12. elongase I (3-oxotetradecanoyl-CoA), EC 2.3.1.199
   lauroyl-CoA [endoplasmic reticulum membrane] + malonyl-CoA [endoplasmic reticulum membrane] + H+ [endoplasmic reticulum membrane] → CO2 [endoplasmic reticulum membrane] + CoA [endoplasmic reticulum membrane] + 3-oxotetradecanoyl-CoA [endoplasmic reticulum membrane] + fwd efficiency r_2154_enzyme [cytoplasm]
   Genes: ELO1
   Evidence: PMID 22345606

13. B-ketoacyl-CoA reductase ((S)-3-hydroxytetradecanoyl-CoA), EC 1.1.1.330
   H+ [endoplasmic reticulum membrane] + 3-oxotetradecanoyl-CoA [endoplasmic reticulum membrane] + NADPH [endoplasmic reticulum membrane] → NADP(+) [endoplasmic reticulum membrane] + (S)-3-hydroxytetradecanoyl-CoA [endoplasmic reticulum membrane] + fwd efficiency r_2161_enzyme [cytoplasm]
   Genes: IFA38
   Evidence: PMID 22345606

14. B-hydroxyacyl-CoA dehydratase (trans-tetradec-2-enoyl-CoA), EC 4.2.1.134
   (S)-3-hydroxytetradecanoyl-CoA [endoplasmic reticulum membrane] + rev efficiency r_2168_enzyme [cytoplasm] ⇌ H2O [endoplasmic reticulum membrane] + trans-tetradec-2-enoyl-CoA [endoplasmic reticulum membrane] + fwd efficiency r_2168_enzyme [cytoplasm]
   Genes: PHS1
   Evidence: PMID 22345606

15. trans-2-enoyl-CoA reductase (n-C14:0CoA), EC 1.3.1.93
   H+ [endoplasmic reticulum membrane] + NADPH [endoplasmic reticulum membrane] + trans-tetradec-2-enoyl-CoA [endoplasmic reticulum membrane] → myristoyl-CoA [endoplasmic reticulum membrane] + NADP(+) [endoplasmic reticulum membrane] + fwd efficiency r_2175_enzyme [cytoplasm]
   Genes: TSC13
   Evidence: PMID 22345606

16. elongase I (3-oxopalmitoyl-CoA), EC 2.3.1.199
   malonyl-CoA [endoplasmic reticulum membrane] + H+ [endoplasmic reticulum membrane] + myristoyl-CoA [endoplasmic reticulum membrane] → CO2 [endoplasmic reticulum membrane] + CoA [endoplasmic reticulum membrane] + 3-oxopalmitoyl-CoA [endoplasmic reticulum membrane] + fwd efficiency r_2155_enzyme [cytoplasm]
   Genes: ELO1
   Evidence: PMID 22345606

17. B-ketoacyl-CoA reductase ((S)-3-hydroxypalmitoyl-CoA), EC 1.1.1.330
   H+ [endoplasmic reticulum membrane] + 3-oxopalmitoyl-CoA [endoplasmic reticulum membrane] + NADPH [endoplasmic reticulum membrane] → NADP(+) [endoplasmic reticulum membrane] + (S)-3-hydroxypalmitoyl-CoA [endoplasmic reticulum membrane] + fwd efficiency r_2162_enzyme [cytoplasm]
   Genes: IFA38
   Evidence: PMID 22345606

18. B-hydroxyacyl-CoA dehydratase (trans-hexadec-2-enoyl-CoA), EC 4.2.1.134
   (S)-3-hydroxypalmitoyl-CoA [endoplasmic reticulum membrane] + rev efficiency r_2169_enzyme [cytoplasm] ⇌ H2O [endoplasmic reticulum membrane] + trans-hexadec-2-enoyl-CoA [endoplasmic reticulum membrane] + fwd efficiency r_2169_enzyme [cytoplasm]
   Genes: PHS1
   Evidence: PMID 22345606

19. trans-2-enoyl-CoA reductase (n-C16:0CoA), EC 1.3.1.93
   H+ [endoplasmic reticulum membrane] + NADPH [endoplasmic reticulum membrane] + trans-hexadec-2-enoyl-CoA [endoplasmic reticulum membrane] → palmitoyl-CoA [endoplasmic reticulum membrane] + NADP(+) [endoplasmic reticulum membrane] + fwd efficiency r_2176_enzyme [cytoplasm]
   Genes: TSC13
   Evidence: PMID 22345606

20. elongase II (3-oxooctadecanoyl-CoA), EC 2.3.1.199
   malonyl-CoA [endoplasmic reticulum membrane] + H+ [endoplasmic reticulum membrane] + palmitoyl-CoA [endoplasmic reticulum membrane] → CO2 [endoplasmic reticulum membrane] + CoA [endoplasmic reticulum membrane] + 3-oxooctadecanoyl-CoA [endoplasmic reticulum membrane] + fwd efficiency r_2156_enzyme [cytoplasm]
   Genes: ELO2
   Evidence: PMID 22345606

21. B-ketoacyl-CoA reductase (3-hydroxyoctadecanoyl-CoA), EC 1.1.1.330
   H+ [endoplasmic reticulum membrane] + 3-oxooctadecanoyl-CoA [endoplasmic reticulum membrane] + NADPH [endoplasmic reticulum membrane] → NADP(+) [endoplasmic reticulum membrane] + 3-hydroxyoctadecanoyl-CoA [endoplasmic reticulum membrane] + fwd efficiency r_2163_enzyme [cytoplasm]
   Genes: IFA38
   Evidence: PMID 22345606

22. B-hydroxyacyl-CoA dehydratase (trans-octadec-2-enoyl-CoA), EC 4.2.1.134
   3-hydroxyoctadecanoyl-CoA [endoplasmic reticulum membrane] + rev efficiency r_2170_enzyme [cytoplasm] ⇌ H2O [endoplasmic reticulum membrane] + trans-octadec-2-enoyl-CoA [endoplasmic reticulum membrane] + fwd efficiency r_2170_enzyme [cytoplasm]
   Genes: PHS1
   Evidence: PMID 22345606

23. trans-2-enoyl-CoA reductase (n-C18:0CoA), EC 1.3.1.93
   H+ [endoplasmic reticulum membrane] + NADPH [endoplasmic reticulum membrane] + trans-octadec-2-enoyl-CoA [endoplasmic reticulum membrane] → stearoyl-CoA [endoplasmic reticulum membrane] + NADP(+) [endoplasmic reticulum membrane] + fwd efficiency r_2177_enzyme [cytoplasm]
   Genes: TSC13
   Evidence: PMID 22345606

24. stearoyl-CoA desaturase (n-C18:0CoA -> n-C18:1CoA), ER membrane, EC 1.14.19.1
   H+ [endoplasmic reticulum membrane] + stearoyl-CoA [endoplasmic reticulum membrane] + oxygen [endoplasmic reticulum membrane] + NADH [endoplasmic reticulum membrane] → 2 H2O [endoplasmic reticulum membrane] + NAD [endoplasmic reticulum membrane] + oleoyl-CoA [endoplasmic reticulum membrane] + fwd efficiency r_2183_enzyme [cytoplasm]
   Genes: OLE1
   Evidence: PMID 22345606

25. elongase II or III (3-oxoicosanoyl-CoA) (iso1), EC 2.3.1.199
   malonyl-CoA [endoplasmic reticulum membrane] + H+ [endoplasmic reticulum membrane] + stearoyl-CoA [endoplasmic reticulum membrane] → CO2 [endoplasmic reticulum membrane] + CoA [endoplasmic reticulum membrane] + 3-oxoicosanoyl-CoA [endoplasmic reticulum membrane] + fwd efficiency r_2157_iso1_enzyme [cytoplasm]
   Genes: ELO2
   Evidence: PMID 22345606

26. B-ketoacyl-CoA reductase (3-hydroxyicosanoyl-CoA) (iso1), EC 1.1.1.330
   H+ [endoplasmic reticulum membrane] + 3-oxoicosanoyl-CoA [endoplasmic reticulum membrane] + NADPH [endoplasmic reticulum membrane] → NADP(+) [endoplasmic reticulum membrane] + 3-hydroxyicosanoyl-CoA [endoplasmic reticulum membrane] + fwd efficiency r_2164_iso1_enzyme [cytoplasm]
   Genes: IFA38
   Evidence: PMID 22345606

27. B-hydroxyacyl-CoA dehydratase (trans-icos-2-enoyl-CoA), EC 4.2.1.134
   3-hydroxyicosanoyl-CoA [endoplasmic reticulum membrane] + rev efficiency r_2171_enzyme [cytoplasm] ⇌ H2O [endoplasmic reticulum membrane] + trans-icos-2-enoyl-CoA [endoplasmic reticulum membrane] + fwd efficiency r_2171_enzyme [cytoplasm]
   Genes: PHS1
   Evidence: PMID 22345606

28. trans-2-enoyl-CoA reductase (n-C20:0CoA), EC 1.3.1.93
   H+ [endoplasmic reticulum membrane] + NADPH [endoplasmic reticulum membrane] + trans-icos-2-enoyl-CoA [endoplasmic reticulum membrane] → icosanoyl-CoA [endoplasmic reticulum membrane] + NADP(+) [endoplasmic reticulum membrane] + fwd efficiency r_2178_enzyme [cytoplasm]
   Genes: TSC13
   Evidence: PMID 22345606

29. elongase II or III (3-oxodocosanoyl-CoA) (iso1), EC 2.3.1.199
   malonyl-CoA [endoplasmic reticulum membrane] + H+ [endoplasmic reticulum membrane] + icosanoyl-CoA [endoplasmic reticulum membrane] → CO2 [endoplasmic reticulum membrane] + CoA [endoplasmic reticulum membrane] + 3-oxodocosanoyl-CoA [endoplasmic reticulum membrane] + fwd efficiency r_2158_iso1_enzyme [cytoplasm]
   Genes: ELO2
   Evidence: PMID 22345606

30. B-ketoacyl-CoA reductase (3-hydroxydocosanoyl-CoA) (iso1), EC 1.1.1.330
   H+ [endoplasmic reticulum membrane] + 3-oxodocosanoyl-CoA [endoplasmic reticulum membrane] + NADPH [endoplasmic reticulum membrane] → NADP(+) [endoplasmic reticulum membrane] + 3-hydroxydocosanoyl-CoA [endoplasmic reticulum membrane] + fwd efficiency r_2165_iso1_enzyme [cytoplasm]
   Genes: IFA38
   Evidence: PMID 22345606

31. B-hydroxyacyl-CoA dehydratase (trans-docos-2-enoyl-CoA), EC 4.2.1.134
   3-hydroxydocosanoyl-CoA [endoplasmic reticulum membrane] + rev efficiency r_2172_enzyme [cytoplasm] ⇌ H2O [endoplasmic reticulum membrane] + trans-docos-2-enoyl-CoA [endoplasmic reticulum membrane] + fwd efficiency r_2172_enzyme [cytoplasm]
   Genes: PHS1
   Evidence: PMID 22345606

32. trans-2-enoyl-CoA reductase (n-C22:0CoA), EC 1.3.1.93
   H+ [endoplasmic reticulum membrane] + NADPH [endoplasmic reticulum membrane] + trans-docos-2-enoyl-CoA [endoplasmic reticulum membrane] → docosanoyl-CoA [endoplasmic reticulum membrane] + NADP(+) [endoplasmic reticulum membrane] + fwd efficiency r_2179_enzyme [cytoplasm]
   Genes: TSC13
   Evidence: PMID 22345606

33. elongase II or III (3-oxotetracosanoyl-CoA) (iso1), EC 2.3.1.199
   malonyl-CoA [endoplasmic reticulum membrane] + H+ [endoplasmic reticulum membrane] + docosanoyl-CoA [endoplasmic reticulum membrane] → CO2 [endoplasmic reticulum membrane] + CoA [endoplasmic reticulum membrane] + 3-oxotetracosanoyl-CoA [endoplasmic reticulum membrane] + fwd efficiency r_2159_iso1_enzyme [cytoplasm]
   Genes: ELO2
   Evidence: PMID 22345606

34. B-ketoacyl-CoA reductase (3-hydroxytetracosanoyl-CoA) (iso1), EC 1.1.1.330
   H+ [endoplasmic reticulum membrane] + 3-oxotetracosanoyl-CoA [endoplasmic reticulum membrane] + NADPH [endoplasmic reticulum membrane] → NADP(+) [endoplasmic reticulum membrane] + 3-hydroxytetracosanoyl-CoA [endoplasmic reticulum membrane] + fwd efficiency r_2166_iso1_enzyme [cytoplasm]
   Genes: IFA38
   Evidence: PMID 22345606

35. B-hydroxyacyl-CoA dehydratase (trans-tetracos-2-enoyl-CoA), EC 4.2.1.134
   3-hydroxytetracosanoyl-CoA [endoplasmic reticulum membrane] → H2O [endoplasmic reticulum membrane] + trans-tetracos-2-enoyl-CoA [endoplasmic reticulum membrane] + fwd efficiency r_2173_enzyme [cytoplasm]
   Genes: PHS1
   Evidence: PMID 22345606

36. trans-2-enoyl-CoA reductase (n-C24:0CoA), EC 1.3.1.93
   H+ [endoplasmic reticulum membrane] + NADPH [endoplasmic reticulum membrane] + trans-tetracos-2-enoyl-CoA [endoplasmic reticulum membrane] → tetracosanoyl-CoA [endoplasmic reticulum membrane] + NADP(+) [endoplasmic reticulum membrane] + fwd efficiency r_2180_enzyme [cytoplasm]
   Genes: TSC13
   Evidence: PMID 22345606

37. elongase III (3-oxohexacosanoyl-CoA), EC 2.3.1.199
   malonyl-CoA [endoplasmic reticulum membrane] + H+ [endoplasmic reticulum membrane] + tetracosanoyl-CoA [endoplasmic reticulum membrane] → CO2 [endoplasmic reticulum membrane] + CoA [endoplasmic reticulum membrane] + 3-oxohexacosanoyl-CoA [endoplasmic reticulum membrane] + fwd efficiency r_2160_enzyme [cytoplasm]
   Genes: ELO3
   Evidence: PMID 22345606

38. B-ketoacyl-CoA reductase ((S)-3-hydroxyhexacosanoyl-CoA) (iso1), EC 1.1.1.330
   H+ [endoplasmic reticulum membrane] + 3-oxohexacosanoyl-CoA [endoplasmic reticulum membrane] + NADPH [endoplasmic reticulum membrane] → NADP(+) [endoplasmic reticulum membrane] + (S)-3-hydroxyhexacosanoyl-CoA [endoplasmic reticulum membrane] + fwd efficiency r_2167_iso1_enzyme [cytoplasm]
   Genes: IFA38
   Evidence: PMID 22345606

39. B-hydroxyacyl-CoA dehydratase (trans-hexacos-2-enoyl-CoA), EC 4.2.1.134
   (S)-3-hydroxyhexacosanoyl-CoA [endoplasmic reticulum membrane] + rev efficiency r_2174_enzyme [cytoplasm] ⇌ H2O [endoplasmic reticulum membrane] + trans-hexacos-2-enoyl-CoA [endoplasmic reticulum membrane] + fwd efficiency r_2174_enzyme [cytoplasm]
   Genes: PHS1
   Evidence: PMID 22345606

40. trans-2-enoyl-CoA reductase (n-C26:0CoA), EC 1.3.1.93
   H+ [endoplasmic reticulum membrane] + NADPH [endoplasmic reticulum membrane] + trans-hexacos-2-enoyl-CoA [endoplasmic reticulum membrane] → NADP(+) [endoplasmic reticulum membrane] + hexacosanoyl-CoA [endoplasmic reticulum membrane] + fwd efficiency r_2181_enzyme [cytoplasm]
   Genes: TSC13
   Evidence: PMID 22345606

41. B-ketoacyl-CoA reductase ((S)-3-hydroxyhexacosanoyl-CoA) (iso2), EC 1.1.1.330
   H+ [endoplasmic reticulum membrane] + 3-oxohexacosanoyl-CoA [endoplasmic reticulum membrane] + NADPH [endoplasmic reticulum membrane] → NADP(+) [endoplasmic reticulum membrane] + (S)-3-hydroxyhexacosanoyl-CoA [endoplasmic reticulum membrane] + fwd efficiency r_2167_iso2_enzyme [cytoplasm]
   Genes: AYR1
   Evidence: PMID 22345606

42. B-ketoacyl-CoA reductase (3-hydroxytetracosanoyl-CoA) (iso2), EC 1.1.1.330
   H+ [endoplasmic reticulum membrane] + 3-oxotetracosanoyl-CoA [endoplasmic reticulum membrane] + NADPH [endoplasmic reticulum membrane] → NADP(+) [endoplasmic reticulum membrane] + 3-hydroxytetracosanoyl-CoA [endoplasmic reticulum membrane] + fwd efficiency r_2166_iso2_enzyme [cytoplasm]
   Genes: AYR1
   Evidence: PMID 22345606

43. elongase II or III (3-oxotetracosanoyl-CoA) (iso2), EC 2.3.1.199
   malonyl-CoA [endoplasmic reticulum membrane] + H+ [endoplasmic reticulum membrane] + docosanoyl-CoA [endoplasmic reticulum membrane] → CO2 [endoplasmic reticulum membrane] + CoA [endoplasmic reticulum membrane] + 3-oxotetracosanoyl-CoA [endoplasmic reticulum membrane] + fwd efficiency r_2159_iso2_enzyme [cytoplasm]
   Genes: ELO3
   Evidence: PMID 22345606

44. B-ketoacyl-CoA reductase (3-hydroxydocosanoyl-CoA) (iso2), EC 1.1.1.330
   H+ [endoplasmic reticulum membrane] + 3-oxodocosanoyl-CoA [endoplasmic reticulum membrane] + NADPH [endoplasmic reticulum membrane] → NADP(+) [endoplasmic reticulum membrane] + 3-hydroxydocosanoyl-CoA [endoplasmic reticulum membrane] + fwd efficiency r_2165_iso2_enzyme [cytoplasm]
   Genes: AYR1
   Evidence: PMID 22345606

45. elongase II or III (3-oxodocosanoyl-CoA) (iso2), EC 2.3.1.199
   malonyl-CoA [endoplasmic reticulum membrane] + H+ [endoplasmic reticulum membrane] + icosanoyl-CoA [endoplasmic reticulum membrane] → CO2 [endoplasmic reticulum membrane] + CoA [endoplasmic reticulum membrane] + 3-oxodocosanoyl-CoA [endoplasmic reticulum membrane] + fwd efficiency r_2158_iso2_enzyme [cytoplasm]
   Genes: ELO3
   Evidence: PMID 22345606

46. B-ketoacyl-CoA reductase (3-hydroxyicosanoyl-CoA) (iso2), EC 1.1.1.330
   H+ [endoplasmic reticulum membrane] + 3-oxoicosanoyl-CoA [endoplasmic reticulum membrane] + NADPH [endoplasmic reticulum membrane] → NADP(+) [endoplasmic reticulum membrane] + 3-hydroxyicosanoyl-CoA [endoplasmic reticulum membrane] + fwd efficiency r_2164_iso2_enzyme [cytoplasm]
   Genes: AYR1
   Evidence: PMID 22345606

47. elongase II or III (3-oxoicosanoyl-CoA) (iso2), EC 2.3.1.199
   malonyl-CoA [endoplasmic reticulum membrane] + H+ [endoplasmic reticulum membrane] + stearoyl-CoA [endoplasmic reticulum membrane] → CO2 [endoplasmic reticulum membrane] + CoA [endoplasmic reticulum membrane] + 3-oxoicosanoyl-CoA [endoplasmic reticulum membrane] + fwd efficiency r_2157_iso2_enzyme [cytoplasm]
   Genes: ELO3
   Evidence: PMID 22345606

48. palmitoyl-CoA desaturase (n-C16:0CoA -> n-C16:1CoA), ER membrane, EC 1.14.19.1
   H+ [endoplasmic reticulum membrane] + palmitoyl-CoA [endoplasmic reticulum membrane] + oxygen [endoplasmic reticulum membrane] + NADH [endoplasmic reticulum membrane] → 2 H2O [endoplasmic reticulum membrane] + palmitoleoyl-CoA(4-) [endoplasmic reticulum membrane] + NAD [endoplasmic reticulum membrane] + fwd efficiency r_2182_enzyme [cytoplasm]
   Genes: OLE1
   Evidence: PMID 22345606

49. peroxisomal acyl-CoA thioesterase (4:0), EC 3.1.2.2
   H2O [peroxisome] + butanoyl-CoA [peroxisome] → CoA [peroxisome] + H+ [peroxisome] + butyrate [peroxisome] + fwd efficiency r_2232_enzyme [cytoplasm]
   Genes: TES1
   Evidence: PMID 16490786

50. peroxisomal acyl-CoA thioesterase (16:1), EC 3.1.2.2
   H2O [peroxisome] + palmitoleoyl-CoA(4-) [peroxisome] → CoA [peroxisome] + H+ [peroxisome] + palmitoleate [peroxisome] + fwd efficiency r_2234_enzyme [cytoplasm]
   Genes: TES1
   Evidence: PMID 16490786

51. peroxisomal acyl-CoA thioesterase (18:1), EC 3.1.2.2
   H2O [peroxisome] + oleoyl-CoA [peroxisome] → CoA [peroxisome] + H+ [peroxisome] + oleate [peroxisome] + fwd efficiency r_2235_enzyme [cytoplasm]
   Genes: TES1
   Evidence: PMID 16490786

Subsystem: Biosynthesis of unsaturated fatty acids